AGORA2 Staphylococcus epidermidis VCU065: Drug metabolism
Organism: Staphylococcus epidermidis VCU065
4 reactions and 3 genes.

- 5-Aminosalicylic Acid (Mesalamine) [extracellular space] + Acetyl-CoA [cytosol] -> N-Acetyl-5-Aminosalicylic Acid [extracellular space] + CoA [cytosol]. 5-aminosalicylic acid acetylation, encoded by 904324.3.22_49.peg.
- O2 [extracellular space] + R788 (Fostamatinib) [extracellular space] -> CO2 [extracellular space] + H+ [cytosol] + phosphate [cytosol] + R406 [extracellular space]. Glycerone Phosphate Phosphohydrolase (Fostamatinib), encoded by 904324.3.1943.peg.
- Gemcitabine + H2O + H+ -> 2,2-Difluorodeoxyuridine + Ammonium in the cytosol. Cytidine Deaminase (Gemcitabine), encoded by 904324.3.820.peg.
- Acetyl-CoA [cytosol] + Isoniazid [extracellular space] <-> N-Acetylisoniazid [extracellular space] + CoA [cytosol]. 5-aminosalicylic acid acetylation, encoded by 904324.3.22_49.peg.